Carnobacterium_maltaromaticum_A42_bc86_testmultiplegenomes (TheMEMOLab/SalmonMicrobialGenomeAtlas_SMGA): D-Glutamine and D-glutamate metabolism
Organism: Carnobacterium maltaromaticum
3 reactions and 4 genes.
The model file names no subsystems; reactions are grouped by the subsystem or pathway that their identifiers have in BiGG, VMH, KEGG or MetaCyc, so a group may be only a fragment of its pathway.

1. glutamate racemase, EC 5.1.1.3
   L-Glutamate <=> D-Glutamate  (cytosol)
   Genes: Carnobacterium_maltaromaticum_A42_bc86__testmultiplegenomes.RAST.CDS.2770

2. UDP N acetylmuramoyl L alanine D glutamate ligaseADP forming, EC 6.3.2.9
   ATP + D-Glutamate + UDP-N-acetylmuramoyl-L-alanine => ADP + Phosphate + H+ + UDP-N-acetylmuramoyl-L-alanyl-D-glutamate  (cytosol)
   Genes: Carnobacterium_maltaromaticum_A42_bc86__testmultiplegenomes.RAST.CDS.1526

3. UDP N acetylmuramate L alanine ligase ADP forming, EC 6.3.2.8
   ATP + L-Alanine + UDP-N-acetylmuramate => ADP + Phosphate + H+ + UDP-N-acetylmuramoyl-L-alanine  (cytosol)
   Genes: Carnobacterium_maltaromaticum_A42_bc86__testmultiplegenomes.RAST.CDS.1458 or Carnobacterium_maltaromaticum_A42_bc86__testmultiplegenomes.RAST.CDS.1459

Genes: Carnobacterium_maltaromaticum_A42_bc86__testmultiplegenomes.RAST.CDS.2770, Carnobacterium_maltaromaticum_A42_bc86__testmultiplegenomes.RAST.CDS.1526, Carnobacterium_maltaromaticum_A42_bc86__testmultiplegenomes.RAST.CDS.1458, Carnobacterium_maltaromaticum_A42_bc86__testmultiplegenomes.RAST.CDS.1459